143387.63 (emmamglass/ProbioticsAndWomensHealth): Thiamine metabolism
Organism: Fusobacterium necrophorum subsp. funduliforme
7 reactions and 7 genes.
The model file names no subsystems; reactions are grouped by the subsystem or pathway that their identifiers have in BiGG, VMH, KEGG or MetaCyc, so a group may be only a fragment of its pathway.
Gene identifiers with a prefix, such as fnf:BSQ88_02545, appear to be sequence matches in KEGG and can belong to other species.

1. Hydroxymethylpyrimidine Kinase (Phosphorylating), EC 2.7.1.49
   Toxopyrimidine + ATP ⇌ ADP + H+ + 4-Amino-5-phosphomethyl-2-methylpyrimidine  (cytosol)
   Genes: fnf:BSQ88_02545

2. Hydroxymethylpyrimidine Phosphokinase, EC 2.7.4.7
   4-Amino-5-phosphomethyl-2-methylpyrimidine + ATP ⇌ 4-Amino-2-methyl-5-diphosphomethylpyrimidine + ADP  (cytosol)
   Genes: fnf:BSQ88_02545

3. Tmp-Ppase, EC 2.5.1.3
   4-Methyl-5--2-phosphoethyl-thiazole + H+ + 4-Amino-2-methyl-5-diphosphomethylpyrimidine ⇌ PPi + Thiamine phosphate  (cytosol)
   Genes: fnf:BSQ88_02550

4. Rxnqt-4191.D, EC 3.1.3.-, 3.1.3.100, 3.1.3.2
   Thiamine phosphate + H2O → Thiamin + Phosphate + H+  (cytosol)
   Genes: fnf:BSQ88_07570 or psuu:Psuf_007680

5. Thiamine Pyrophosphokinase, EC 2.7.6.2
   ATP + Thiamin ⇌ AMP + TPP + H+  (cytosol)
   Genes: fnf:BSQ88_02920

6. Thiamin Diphosphate Phosphohydrolase, EC 3.6.1.15
   H2O + TPP ⇌ Phosphate + H+ + Thiamine phosphate  (cytosol)
   Genes: fnf:BSQ88_07570 or psuu:Psuf_007680

7. 1-Deoxy-D-Xylulose-5-Phosphate Synthase, EC 2.2.1.7
   Pyruvate + H+ + Glyceraldehyde3-phosphate → 1-deoxy-D-xylulose5-phosphate + CO2  (cytosol)
   Genes: fnf:BSQ88_08730 or fnf:BSQ88_05275

Genes: fnf:BSQ88_02545, fnf:BSQ88_08730, fnf:BSQ88_05275, fnf:BSQ88_07570, psuu:Psuf_007680, fnf:BSQ88_02920, fnf:BSQ88_02550